Organism: Mus musculus
Category: Metabolic
Propagated by homology from PW017000

Description:
A triglyceride (TG, triacylglycerol, TAG, or triacylglyceride) is an ester derived from glycerol and three fatty acids. Triglycerides are the main constituents of body fat in humans and other animals, as well as vegetable fat. They are also present in the blood to enable the bidirectional transference of adipose fat and blood glucose from the liver, and are a major component of human skin oils (Wikipedia). De novo biosynthesis of triglycerides is also known as the phosphatidic acid pathway, and it is mainly associated with the liver and adipose tissue. All membrane-localized enzymes are coloured dark green in the image. First, dihydroxyacetone phosphate (or glycerone phosphate) from glycolysis is used by the cytosolic enzyme glycerol-3-phosphate dehydrogenase [NAD(+)] to synthesize sn-glycerol 3-phosphate. Second, the mitochondrial outer membrane enzyme glycerol-3-phosphate acyltransferase esterifies an acyl-group to the sn-1 position of sn-glycerol 3-phosphate to form 1-acyl-sn-glycerol 3-phosphate (lysophosphatidic acid or LPA). The next three steps are localized to the endoplasmic reticulum membrane. The enzyme 1-acyl-sn-glycerol-3-phosphate acyltransferase converts LPA into phosphatidic acid (1,2-diacyl-sn-glycerol 3-phosphate) by esterifying an acyl-group to the sn-2 position of the glycerol backbone. Next, magnesium-dependent phosphatidate phosphatase catalyzes the conversion of phosphatidic acid into diacylglycerol. Last, the enzyme diacylglycerol O-acyltransferase synthesizes triacylglycerol from diacylglycerol and a fatty acyl-CoA.

Reactions and transport:
1. NADH + Dihydroxyacetone phosphate + Hydrogen Ion => NAD + Glycerol 3-phosphate; enzyme: Glycerol-3-phosphate dehydrogenase [NAD(+)], cytoplasmic (Gpd1)
2. alpha-Linolenoyl-CoA + Glycerol 3-phosphate => Coenzyme A + LPA(18:3(9Z,12Z,15Z)/0:0); enzyme: Glycerol-3-phosphate acyltransferase 1, mitochondrial (Gpam)
3. Transport: LPA(18:3(9Z,12Z,15Z)/0:0) [Mitochondrial Outer Membrane] => LPA(18:3(9Z,12Z,15Z)/0:0) [Endoplasmic Reticulum Membrane]
4. alpha-Linolenoyl-CoA + LPA(18:3(9Z,12Z,15Z)/0:0) => Coenzyme A + PA(18:3(9Z,12Z,15Z)/18:3(9Z,12Z,15Z)); enzyme: 1-acyl-sn-glycerol-3-phosphate acyltransferase beta (Agpat2)
5. Water + PA(18:3(9Z,12Z,15Z)/18:3(9Z,12Z,15Z)) => DG(18:3(9Z,12Z,15Z)/18:3(9Z,12Z,15Z)/0:0) + Phosphate; enzyme: Phosphatidate phosphatase LPIN1 (Lpin1)
6. Docosahexaenoyl-CoA + DG(18:3(9Z,12Z,15Z)/18:3(9Z,12Z,15Z)/0:0) => Coenzyme A + TG(18:3(9Z,12Z,15Z)/18:3(9Z,12Z,15Z)/22:6(4Z,7Z,10Z,13Z,16Z,19Z))[iso3]; enzyme: Diacylglycerol O-acyltransferase 1 (Dgat1)

Linked pathways:
Glycolysis via Dihydroxyacetone phosphate

Proteins:
Diacylglycerol O-acyltransferase 1 (Dgat1, Q9Z2A7); Glycerol-3-phosphate acyltransferase 1, mitochondrial (Gpam, Q61586); Phosphatidate phosphatase LPIN1 (Lpin1, Q91ZP3); 1-acyl-sn-glycerol-3-phosphate acyltransferase beta (Agpat2, Q8K3K7); Glycerol-3-phosphate dehydrogenase [NAD(+)], cytoplasmic (Gpd1, P13707)

Metabolites:
Coenzyme A; DG(18:3(9Z,12Z,15Z)/18:3(9Z,12Z,15Z)/0:0); Dihydroxyacetone phosphate; Docosahexaenoyl-CoA; Glycerol 3-phosphate; Hydrogen Ion; LPA(18:3(9Z,12Z,15Z)/0:0); NAD; NADH; PA(18:3(9Z,12Z,15Z)/18:3(9Z,12Z,15Z)); Phosphate; TG(18:3(9Z,12Z,15Z)/18:3(9Z,12Z,15Z)/22:6(4Z,7Z,10Z,13Z,16Z,19Z))[iso3]; Water; alpha-Linolenoyl-CoA

References:
PMID 8944226

Pathway: De Novo Triacylglycerol Biosynthesis TG(18:3(9Z,12Z,15Z)/18:3(9Z,12Z,15Z)/22:6(4Z,7Z,10Z,13Z,16Z,19Z)) (SMP0067089, PW068099)